Nucleotide salvage pathway in Escherichia coli KTE57
Subsystem of AGORA2 Escherichia coli KTE57, a genome-scale metabolic model of Escherichia coli KTE57, version 2.01. It holds 4 reactions and 6 genes.

1. Adenine Phosphoribosyltransferase, EC 2.4.2.7, 2.4.2.8
   Adenine + 5-Phospho-alpha-D-ribose 1-diphosphate -> AMP + Diphosphate  (cytosol)
   Genes: WP_000127356.1 or A1SM_RS14885
   Rhea 16612; KEGG R00190; MetaNetX MNXR95482

2. Guanine Phosphoribosyltransferase, EC 2.4.2.22, 2.4.2.7, 2.4.2.8
   Guanine + 5-Phospho-alpha-D-ribose 1-diphosphate -> GMP + Diphosphate  (cytosol)
   Genes: A1SM_RS21265 or A1SM_RS15800
   Rhea 25427; KEGG R01229; MetaNetX MNXR100409

3. Hypoxanthine Phosphoribosyltransferase (Hypoxanthine), EC 2.4.2.8
   Hypoxanthine + 5-Phospho-alpha-D-ribose 1-diphosphate -> IMP + Diphosphate  (cytosol)
   Genes: A1SM_RS21265
   Rhea 17976; KEGG R01132; MetaNetX MNXR100752

4. uracil phosphoribosyltransferase, EC 2.4.2.9
   5-Phospho-alpha-D-ribose 1-diphosphate + uracil -> Diphosphate + UMP  (cytosol)
   Genes: (WP_001295473.1 or A1SM_RS04530) and unknown gene
   KEGG R00966; MetaNetX MNXR105142